MetaCyc:pyridoxal 5'-phosphate salvage II (plants) in an organism or community that the file does not name
Subsystem of Model Exported from COBRA Toolbox (emilpaulitz/PCM), a genome-scale metabolic model of an organism or community that the file does not name. It holds 7 reactions and 2 genes.

reaction | equation | compartment | EC | gene rule | PMID
R00277: pyridoxamine-5'-phosphate:oxygen oxidoreductase (deaminating) | H2O, water + O2, oxygen + H+, proton + Pyridoxamine phosphate -> Ammonia + Hydrogen peroxide + Pyridoxal phosphate | chloroplast | 1.4.3.5 | At5g49970 | -
R00278: pyridoxine 5'-phosphate:oxygen oxidoreductase | O2, oxygen + Pyridoxine phosphate -> Hydrogen peroxide + Pyridoxal phosphate | chloroplast | 1.4.3.5 | At5g49970 | -
R01708: pyridoxine:NADP+ 4-oxidoreductase | NADP+ + Pyridoxine <-> NADPH + H+, proton + Pyridoxal | chloroplast | 1.1.1.65 | At5g53580 | -
R00174: ATP:pyridoxal 5'-phosphotransferase | Adenosine 5-triphosphate + H+, proton + Pyridoxal -> Adenosine 5-diphosphate + Pyridoxal phosphate | chloroplast | 2.7.1.35 | - | -
R01909: ATP:pyridoxine 5'-phosphotransferase | Adenosine 5-triphosphate + H+, proton + Pyridoxine -> Adenosine 5-diphosphate + Pyridoxine phosphate | chloroplast | 2.7.1.35 | - | -
R01911: pyridoxine-5'-phosphate phosphohydrolase | H2O, water + Pyridoxine phosphate -> Orthophosphate + 2 H+, proton + Pyridoxine | chloroplast | 3.1.3.74 | - | -
R02493: ATP:pyridoxal 5'-phosphotransferase | Adenosine 5-triphosphate + H+, proton + Pyridoxamine -> Adenosine 5-diphosphate + Pyridoxamine phosphate | chloroplast | 2.7.1.35 | - | -